Cardiolipin Biosynthesis CL(16:0/20:0/21:0/22:0) (SMP0206925)

Organism: Homo sapiens
Category: Metabolite Pathway / Metabolic

Description:
Cardiolipin (CL) is an important component of the inner mitochondrial membrane where it constitutes about 20% of the total lipid composition. It is essential for the optimal function of numerous enzymes that are involved in mitochondrial energy metabolism (Wikipedia). Cardiolipin biosynthesis occurs mainly in the mitochondria, but there also exists an alternative synthesis route for CDP-diacylglycerol that takes place in the endoplasmic reticulum. This second route may supplement this pathway. All membrane-localized enzymes are coloured dark green in the image. First, dihydroxyacetone phosphate (or glycerone phosphate) from glycolysis is used by the cytosolic enzyme glycerol-3-phosphate dehydrogenase [NAD(+)] to synthesize sn-glycerol 3-phosphate. Second, the mitochondrial outer membrane enzyme glycerol-3-phosphate acyltransferase esterifies an acyl-group to the sn-1 position of sn-glycerol 3-phosphate to form 1-acyl-sn-glycerol 3-phosphate (lysophosphatidic acid or LPA). Third, the enzyme 1-acyl-sn-glycerol-3-phosphate acyltransferase converts LPA into phosphatidic acid (PA or 1,2-diacyl-sn-glycerol 3-phosphate) by esterifying an acyl-group to the sn-2 position of the glycerol backbone. PA is then transferred to the inner mitochondrial membrane to continue cardiolipin synthesis. Fourth, magnesium-dependent phosphatidate cytidylyltransferase catalyzes the conversion of PA into CDP-diacylglycerol. Fifth, CDP-diacylglycerol--glycerol-3-phosphate 3-phosphatidyltransferase synthesizes phosphatidylglycerophosphate (PGP). Sixth, phosphatidylglycerophosphatase and protein-tyrosine phosphatase dephosphorylates PGP to form phosphatidylglycerol (PG). Last, cardiolipin synthase catalyzes the synthesis of cardiolipin by transferring a phosphatidyl group from a second CDP-diacylglycerol to PG. It requires a divalent metal cation cofactor.

References:
PMID 16678169, PMID 21173190, PMID 22409430, PMID 18238778, PMID 24549054, PMID 7772607, PMID 14702039, PMID 17974005